Sulfur cycle - Aerococcus christensenii
KEGG pathway acg01320
Organism: Aerococcus christensenii (Prokaryotes > Bacteria > Bacilli > Aerococcus)
The steps and any description are KEGG's general ones. This genome's genes are matched to them by orthology.
Class: Pathway map

Sulfur is one of the six most common chemical elements CHNOPS that constitute living organisms. This map shows a biogeochemical cycle of sulfur compounds and how different microorganisms are responsible for chemical transformations under different environments including atmospheric, hydrospheric and lithospheric environments. Details of chemical reactions and responsible enzymes are shown in map00920 for Sulfur metabolism. Here chemical transformations are represented by KEGG modules, including sulfur reduction from elemental sulfur to hydrogen sulfide by sulfur-reducing bacteria and archaea, sulfide oxidation from hydrogen sulfide to elemental sulfur by sulfur-oxidizing phototrophs, sulfur oxidataion from thiosulfate to sulfate by sulfur-oxidizing chemotrophs, dissimilatory sulfate reduction by sulfate-reducing bacteria and archaea, and assimilatory sulfate reduction by both prokaryotes and eukaryotes excluding animals.

Reactions:
  Hydrogen sulfide => L-Cysteine. O-Acetyl-L-serine + Hydrogen sulfide <=> L-Cysteine + Acetate (R00897, EC 2.5.1.47). Catalysed by cysteine synthase: AWM71_03140.

Modules complete in this genome:
  Cysteine biosynthesis, serine => cysteine (M00021)
